One subsystem of Path2Models BMID000000140897, a genome-scale metabolic model of Staphylococcus aureus subsp. aureus USA300_FPR3757: 2 reactions and 1 gene.
The model assigns no subsystems; reactions are grouped by the KEGG pathway of their KEGG reaction, so a group may be only a fragment of its pathway. Arrows are two-way because the pipeline did not curate directions.

1. Plasmenylethanolamine ethanolamine phosphohydrolase, EC 3.1.4.3
   H(+) + phosphoethanolamine + 1-O-(alk-1-enyl)-2-O-acylglycerol <=> 1-(alk-1-enyl)-2-acyl-sn-glycero-3-phosphoethanolamine + H2O  (intracellular)
   Genes: SAUSA300_1973

2. R07384, EC 2.7.8.1
   H(+) + 1-(alk-1-enyl)-2-acyl-sn-glycero-3-phosphoethanolamine + CMP <=> 1-O-(alk-1-enyl)-2-O-acylglycerol + CDP-ethanolamine(1-)  (intracellular)
   Genes: SAUSA300_1973

Subsystem: Ether lipid metabolism